Model Exported from COBRA Toolbox (emilpaulitz/PCM): MetaCyc:adenosine nucleotides degradation I
Organism: an organism or community that the file does not name
5 reactions and 14 genes.

- H2O, water + Inosine 5-Monophosphate => Orthophosphate + Inosine in the chloroplast. inosine 5'-monophosphate phosphohydrolase (EC 3.1.3.5, 3.1.3.99), encoded by lcl_NC_050103.1_prot_NP_001131882.1_244 or lcl_NC_050103.1_prot_XP_035817179.1_245 or lcl_NC_050103.1_prot_XP_035817180.1_246 or lcl_NC_050103.1_prot_XP_035817181.1_243. Evidence and GPR from Uniprot or BRENDA
- H2O, water + Inosine => D-Ribose + Hypoxanthine in the chloroplast. inosine ribohydrolase (EC 3.2.2.1, 3.2.2.2), encoded by Potri.007G144600 or Potri.013G028500 or Potri.010G027000 or Potri.008G197400 or Potri.008G197500. Evidence and GPR from Uniprot or BRENDA
- H2O, water + NAD+ + H+, proton + Inosine 5-Monophosphate <=> NADH + Xanthosine 5'-phosphate in the chloroplast. IMP:NAD+ oxidoreductase (EC 1.1.1.205), encoded by lcl_NC_050099.1_prot_NP_001339103.1_4153 or lcl_NC_050099.1_prot_XP_020407124.1_4152. Evidence and GPR from Uniprot or BRENDA
- H2O, water + Xanthosine 5'-phosphate => Orthophosphate + 2 H+, proton + Xanthosine in the chloroplast. xanthosine 5'-phosphate phosphohydrolase (EC 3.1.3.5), encoded by lcl_NC_050103.1_prot_NP_001131882.1_244 or lcl_NC_050103.1_prot_XP_035817179.1_245 or lcl_NC_050103.1_prot_XP_035817180.1_246 or lcl_NC_050103.1_prot_XP_035817181.1_243. Evidence and GPR from Uniprot or BRENDA
- H2O, water + Adenosine 5-monophosphate + H+, proton => Ammonia + Inosine 5-Monophosphate in the chloroplast. AMP aminohydrolase (EC 3.5.4.17, 3.5.4.6), encoded by Potri.006G102000 or Potri.016G119300 or Potri.010G034800. Evidence and GPR from Uniprot or BRENDA